Cardiolipin Biosynthesis CL(18:0/18:0/18:0/18:0) (SMP0093491, PW094512)

Organism: Rattus norvegicus
Category: Metabolic

Summary
Cardiolipin (CL) is an important component of the inner mitochondrial membrane where it constitutes about 20% of the total lipid composition. It is essential for the optimal function of numerous enzymes that are involved in mitochondrial energy metabolism (Wikipedia). Cardiolipin biosynthesis occurs mainly in the mitochondria, but there also exists an alternative synthesis route for CDP-diacylglycerol that takes place in the endoplasmic reticulum. This second route may supplement this pathway. All membrane-localized enzymes are coloured dark green in the image. First, dihydroxyacetone phosphate (or glycerone phosphate) from glycolysis is used by the cytosolic enzyme glycerol-3-phosphate dehydrogenase [NAD(+)] to synthesize sn-glycerol 3-phosphate. Second, the mitochondrial outer membrane enzyme glycerol-3-phosphate acyltransferase esterifies an acyl-group to the sn-1 position of sn-glycerol 3-phosphate to form 1-acyl-sn-glycerol 3-phosphate (lysophosphatidic acid or LPA). Third, the enzyme 1-acyl-sn-glycerol-3-phosphate acyltransferase converts LPA into phosphatidic acid (PA or 1,2-diacyl-sn-glycerol 3-phosphate) by esterifying an acyl-group to the sn-2 position of the glycerol backbone. PA is then transferred to the inner mitochondrial membrane to continue cardiolipin synthesis. Fourth, magnesium-dependent phosphatidate cytidylyltransferase catalyzes the conversion of PA into CDP-diacylglycerol. Fifth, CDP-diacylglycerol--glycerol-3-phosphate 3-phosphatidyltransferase synthesizes phosphatidylglycerophosphate (PGP). Sixth, phosphatidylglycerophosphatase and protein-tyrosine phosphatase dephosphorylates PGP to form phosphatidylglycerol (PG). Last, cardiolipin synthase catalyzes the synthesis of cardiolipin by transferring a phosphatidyl group from a second CDP-diacylglycerol to PG. It requires a divalent metal cation cofactor.

Proteins
Phosphatidate cytidylyltransferase (Cds2, G3V8W2); Phosphatidylglycerophosphatase and protein-tyrosine phosphatase 1 (Ptpmt1, G3V7B6); CDP-diacylglycerol--glycerol-3-phosphate 3-phosphatidyltransferase (Pgs1, D4A5W8); Cardiolipin synthase (CMP-forming) (Crls1, Q5U2V5); Glycerol-3-phosphate dehydrogenase [NAD(+)] (Gpd1l, D3ZAP9); Glycerol-3-phosphate acyltransferase 2, mitochondrial (Gpat2, D3ZI76); 1-acylglycerol-3-phosphate O-acyltransferase 1

Metabolites
CDP-DG(18:0/18:0); CL(18:0/18:0/18:0/18:0); Coenzyme A; Cytidine monophosphate; Cytidine triphosphate; Dihydroxyacetone phosphate; Glycerol 3-phosphate; Hydrogen Ion; LPA(18:0/0:0); NAD; NADH; PA(18:0/18:0); PG(18:0/18:0); PGP(18:0/18:0); Phosphate; Pyrophosphate; Stearoyl-CoA; Water

Reactions
1. NADH + Dihydroxyacetone phosphate + Hydrogen Ion => NAD + Glycerol 3-phosphate; catalysed by Glycerol-3-phosphate dehydrogenase [NAD(+)], cytoplasmic (Gpd1l)
2. Stearoyl-CoA + Glycerol 3-phosphate => Coenzyme A + LPA(18:0/0:0); catalysed by Glycerol-3-phosphate acyltransferase 2, mitochondrial (Gpat2)
3. Stearoyl-CoA + LPA(18:0/0:0) => Coenzyme A + PA(18:0/18:0); catalysed by 1-acylglycerol-3-phosphate O-acyltransferase 1
4. Transport: PA(18:0/18:0) [Mitochondrial Outer Membrane] => PA(18:0/18:0) [Mitochondrial Inner Membrane]
5. Cytidine triphosphate + PA(18:0/18:0) => Pyrophosphate + CDP-DG(18:0/18:0); catalysed by Phosphatidate cytidylyltransferase (Cds2); EC 2.7.7.41
6. CDP-DG(18:0/18:0) + Glycerol 3-phosphate => Cytidine monophosphate + PGP(18:0/18:0); catalysed by CDP-diacylglycerol--glycerol-3-phosphate 3-phosphatidyltransferase (Pgs1); EC 2.7.8.5
7. Water + PGP(18:0/18:0) => PG(18:0/18:0) + Phosphate; catalysed by Phosphatidylglycerophosphatase and protein-tyrosine phosphatase 1 (Ptpmt1)
8. PG(18:0/18:0) + CDP-DG(18:0/18:0) => Cytidine monophosphate + CL(18:0/18:0/18:0/18:0); catalysed by Cardiolipin synthase (CMP-forming) (Crls1)

Linked pathways
Glycolysis via Dihydroxyacetone phosphate